One subsystem of 39778.224 (emmamglass/Bacterial_Pathogens_GENRE_Database), a genome-scale metabolic model of Veillonella dispar: 3 reactions and 1 gene.
The model file names no subsystems; reactions are grouped by the subsystem or pathway that their identifiers have in BiGG, VMH, KEGG or MetaCyc, so a group may be only a fragment of its pathway.
Gene identifiers with a prefix, such as toc:Toce_0214, appear to be sequence matches in KEGG and can belong to other species.

1. 2-phenyl-1,3-propanediol monocarbamate:NAD+ oxidoreductase, EC 1.1.1.1
   2-Phenyl-1,3-propanediol monocarbamate + NAD ⇌ 3-Carbamoyl-2-phenylpropionaldehyde + NADH + H+  (cytosol)
   Genes: toc:Toce_0214

2. 4-hydroxy-5-phenyltetrahydro-1,3-oxazin-2-one:NAD+ oxidoreductase, EC 1.1.1.1
   4-Hydroxy-5-phenyltetrahydro-1,3-oxazin-2-one + NAD → 5-Phenyl-1,3-oxazinane-2,4-dione + NADH + H+  (cytosol)
   Genes: toc:Toce_0214

3. alcophosphamide:NAD+ oxidoreductase, EC 1.1.1.1
   Aldophosphamide + NADH + H+ ⇌ Alcophosphamide + NAD  (cytosol)
   Genes: toc:Toce_0214

Subsystem: Drug metabolism - cytochrome P450